bsubtilis (hollowjellyfish0405/GEM-Analysis-gapseq-AlphaGEM-Zebrafish): toxoflavin biosynthesis
Organism: an organism or community that the file does not name
5 reactions and 3 genes.

reaction | equation | compartment | EC | gene rule | PMID
GTP 7,8-8,9-dihydrolase (diphosphate-forming) | 3 H2O + GTP → PPi + 3 H+ + Formate + 2,5-Diamino-6-(5'-phosphoribosylamino)-4-pyrimidineone | cytosol | 3.5.4.25 | sp_P17620_P17620 | -
2,5-Diamino-6-hydroxy-4-(5-phosphoribosylamino)-pyrimidine 2-aminohydrolase | H2O + H+ + 2,5-Diamino-6-(5'-phosphoribosylamino)-4-pyrimidineone → NH3 + 5-Amino-6--5-phosphoribosylaminouracil | cytosol | 3.5.4.26 | sp_P17618_P17618 | -
5-amino-6-(5-phosphoribitylamino)uracil:NADP+ 1'-oxidoreductase | NADP + 5-Amino-6--5-phosphoribitylaminouracil ⇌ H+ + NADPH + 5-Amino-6--5-phosphoribosylaminouracil | cytosol | 1.1.1.193 | sp_P17618_P17618 | -
2,5-diamino-6-ribitylamino-4(3H)-pyrimidinone 5'-phosphate deaminase | H2O + H+ + 2,5-diamino-6-ribitylamino-4(3H)-pyrimidinone 5'-phosphate → NH3 + 5-Amino-6--5-phosphoribitylaminouracil | cytosol | 3.5.4.26 | sp_P17618_P17618 | -
pyrimidine phosphatase | H2O + 5-Amino-6--5-phosphoribitylaminouracil → Phosphate + 4--1-D-Ribitylamino-5-aminouracil | cytosol | 3.1.3.104 | sp_P42962_P42962 | -